# Cardiolipin Biosynthesis CL(22:5(7Z,10Z,13Z,16Z,19Z)/22:5(4Z,7Z,10Z,13Z,16Z)/20:3(11Z,14Z,17Z)/20:4(5Z,8Z,11Z,14Z)) (SMP0254366)

Organism: Homo sapiens
Category: Metabolite Pathway / Metabolic

## Description
Cardiolipin (CL) is an important component of the inner mitochondrial membrane where it constitutes about 20% of the total lipid composition. It is essential for the optimal function of numerous enzymes that are involved in mitochondrial energy metabolism (Wikipedia). Cardiolipin biosynthesis occurs mainly in the mitochondria, but there also exists an alternative synthesis route for CDP-diacylglycerol that takes place in the endoplasmic reticulum. This second route may supplement this pathway. All membrane-localized enzymes are coloured dark green in the image. First, dihydroxyacetone phosphate (or glycerone phosphate) from glycolysis is used by the cytosolic enzyme glycerol-3-phosphate dehydrogenase [NAD(+)] to synthesize sn-glycerol 3-phosphate. Second, the mitochondrial outer membrane enzyme glycerol-3-phosphate acyltransferase esterifies an acyl-group to the sn-1 position of sn-glycerol 3-phosphate to form 1-acyl-sn-glycerol 3-phosphate (lysophosphatidic acid or LPA). Third, the enzyme 1-acyl-sn-glycerol-3-phosphate acyltransferase converts LPA into phosphatidic acid (PA or 1,2-diacyl-sn-glycerol 3-phosphate) by esterifying an acyl-group to the sn-2 position of the glycerol backbone. PA is then transferred to the inner mitochondrial membrane to continue cardiolipin synthesis. Fourth, magnesium-dependent phosphatidate cytidylyltransferase catalyzes the conversion of PA into CDP-diacylglycerol. Fifth, CDP-diacylglycerol--glycerol-3-phosphate 3-phosphatidyltransferase synthesizes phosphatidylglycerophosphate (PGP). Sixth, phosphatidylglycerophosphatase and protein-tyrosine phosphatase dephosphorylates PGP to form phosphatidylglycerol (PG). Last, cardiolipin synthase catalyzes the synthesis of cardiolipin by transferring a phosphatidyl group from a second CDP-diacylglycerol to PG. It requires a divalent metal cation cofactor.

## Reactions among these elements
1. Dihydroxyacetone phosphate + NADH => Glycerol 3-phosphate + NAD; catalysed by Glycerol-3-phosphate dehydrogenase [NAD(+)], cytoplasmic (GPD1)
2. Clupanodonoyl-CoA + Glycerol 3-phosphate => Coenzyme A + LysoPA(22:5(7Z,10Z,13Z,16Z,19Z)/0:0); catalysed by Glycerol-3-phosphate acyltransferase (GPAM)
3. LysoPA(22:5(7Z,10Z,13Z,16Z,19Z)/0:0) + Osbondoyl-CoA => PA(22:5(7Z,10Z,13Z,16Z,19Z)/22:5(4Z,7Z,10Z,13Z,16Z)) + Coenzyme A; catalysed by 1-Acyl-sn-glycerol-3-phosphate acyltransferase epsilon (AGPAT5)
4. Cytidine triphosphate + PA(22:5(7Z,10Z,13Z,16Z,19Z)/22:5(4Z,7Z,10Z,13Z,16Z)) => Pyrophosphate + CDP-DG(22:5(7Z,10Z,13Z,16Z,19Z)/22:5(4Z,7Z,10Z,13Z,16Z)); catalysed by Phosphatidate cytidylyltransferase 2 (CDS2)
5. CDP-DG(22:5(7Z,10Z,13Z,16Z,19Z)/22:5(4Z,7Z,10Z,13Z,16Z)) + Glycerol 3-phosphate => PGP(22:5(7Z,10Z,13Z,16Z,19Z)/22:5(4Z,7Z,10Z,13Z,16Z)) + Cytidine monophosphate; catalysed by CDP-diacylglycerol--glycerol-3-phosphate 3-phosphatidyltransferase, mitochondrial (PGS1)

## Proteins
Glycerol-3-phosphate dehydrogenase [NAD(+)], cytoplasmic (GPD1, P21695); 1-Acyl-sn-glycerol-3-phosphate acyltransferase epsilon (AGPAT5, Q9NUQ2); Phosphatidate cytidylyltransferase 2 (CDS2, O95674); CDP-diacylglycerol--glycerol-3-phosphate 3-phosphatidyltransferase, mitochondrial (PGS1, Q32NB8); Phosphatidylglycerophosphatase and protein-tyrosine phosphatase 1 (PTPMT1, Q8WUK0); Cardiolipin synthase (CRLS1, Q9UJA2); Glycerol-3-phosphate acyltransferase

## Genes in the diagram
GPAM

## Metabolites
CDP-DG(22:5(7Z,10Z,13Z,16Z,19Z)/22:5(4Z,7Z,10Z,13Z,16Z)); Clupanodonoyl-CoA; Coenzyme A; Cytidine monophosphate; Cytidine triphosphate; Dihydroxyacetone phosphate; Glycerol 3-phosphate; Hydrogen Ion; LysoPA(22:5(7Z,10Z,13Z,16Z,19Z)/0:0); NAD; NADH; Osbondoyl-CoA; PA(22:5(7Z,10Z,13Z,16Z,19Z)/22:5(4Z,7Z,10Z,13Z,16Z)); PG(16:0/16:0); PGP(22:5(7Z,10Z,13Z,16Z,19Z)/22:5(4Z,7Z,10Z,13Z,16Z)); Phosphate; Pyrophosphate; Water

## References
PMID 16678169, PMID 21173190, PMID 22409430, PMID 16460752, PMID 24549054, PMID 7772607, PMID 14702039, PMID 17974005